A KEGG organism pathway
Organism: Myroides sp. JBRI-B21084 (Prokaryotes > Bacteria > Bacteroidota > Myroides)
Derived from the reference map by orthology, which does not show that the pathway is active here.

Reactions:
- 3'-Phosphoadenylyl sulfate => Adenylyl sulfate. 3'-Phosphoadenylyl sulfate + H2O <=> Adenylyl sulfate + Orthophosphate (R00508, EC 3.1.3.7). Catalysed by bifunctional oligoribonuclease and PAP phosphatase NrnA: P3875_01770.
- O-Succinyl-L-homoserine + Hydrogen sulfide => Succinate + L-Homocysteine. O-Succinyl-L-homoserine + Hydrogen sulfide <=> L-Homocysteine + Succinate (R01288, EC 2.5.1.-). Catalysed by O-succinylhomoserine sulfhydrylase: P3875_00785.
- Thiosulfate => Sulfite. Thiosulfate + Cyanide ion <=> Sulfite + Thiocyanate (R01931, EC 2.8.1.1). Catalysed by thiosulfate sulfurtransferase: P3875_07900; thiosulfate sulfurtransferase: P3875_00320.

The pathway described above: Sulfur metabolism - Myroides sp. JBRI-B21084
KEGG pathway mcla00920
Class: Metabolism > Energy metabolism

Sulfur is an essential element for life and the metabolism of organic sulfur compounds plays an important role in the global sulfur cycle. Sulfur occurs in various oxidation states ranging from +6 in sulfate to -2 in sulfide (H2S). Sulfate reduction can occur in both an energy consuming assimilatory pathway and an energy producing dissimilatory pathway. The assimilatory pathway, which is found in a wide range of organisms, produces reduced sulfur compounds for the biosynthesis of S-containing amino acids and does not lead to direct excretion of sulfide. In the dissimilatory pathway, which is restricted to obligatory anaerobic bacterial and archaeal lineages, sulfate (or sulfur) is the terminal electron acceptor of the respiratory chain producing large quantities of inorganic sulfide. Both pathways start from the activation of sulfate by reaction with ATP to form adenylyl sulfate (APS). In the assimilatory pathway APS is converted to 3'-phosphoadenylyl sulfate (PAPS) and then reduced to sulfite, and sulfite is further reduced to sulfide by the assimilatory sulfite reductase. In the dissimilatory pathway APS is directly reduced to sulfite, and sulfite is further reduced to sulfide by the dissimilatory sulfite reductase. The capacity for oxidation of sulfur is quite widespread among bacteria and archaea, comprising phototrophs and chemolithoautotrophs. The SOX (sulfur-oxidation) system is a well-known sulfur oxidation pathway and is found in both photosynthetic and non-photosynthetic sulfur-oxidizing bacteria. Green sulfur bacteria and purple sulfur bacteria carry out anoxygenic photosynthesis with reduced sulfur compounds such as sulfide and elemental sulfur, as well as thiosulfate (in some species with the SOX system), as the electron donor for photoautotrophic growth. In some chemolithoautotrophic sulfur oxidizers (such as Thiobacillus denitrificans), it has been suggested that dissimilatory sulfur reduction enzymes operate in the reverse direction, forming a sulfur oxidation pathway from sulfite to APS and then to sulfate.
